# Phosphatidylethanolamine Biosynthesis PE(22:5(7Z,10Z,13Z,16Z,19Z)/14:0) (SMP0015780, PW016652)

Organism: Homo sapiens
Category: Metabolite Pathway / Metabolic

## Description
Phosphatidylethanolamines (PE) are a class of phospholipids that incorporate a phosphoric acid headgroup into a diacylglycerol backbone. They are the second most abundant phospholipid in eukaryotic cell membranes, and contrary to phosphatidylcholine, it is concentrated with phosphatidylserine in the cell membrane's inner leaflet. In Homo sapiens, there exist two phosphatidylethanolamine biosynthesis pathways. In the visualization, all enzymes that are dark green in colour are membrane-localized. The first pathway synthesizes phosphatidylethanolamine from ethanolamine via the Kennedy pathway. First, the cytosol-localized enzyme choline/ethanolamine kinase catalyzes the conversion of choline into phosphocholine. Second, choline-phosphate cytidylyltransferase, localized to the endoplasmic reticulum membrane, catalyzes the conversion of phosphocholine to CDP-choline. Last, choline/ethanolaminephosphotransferase catalyzes phosphatidylcholine biosynthesis from CDP-choline. It requires either magnesium or manganese ions as cofactors. Phosphatidylethanolamine is also synthesized from phosphatidylserine at the mitochondrial inner membrane by phosphatidylserine decarboxylase. Phosphatidylserine, itself, is synthesized using a base-exchange reaction with phosphatidylcholine. This reaction is catalyzed by phosphatidylserine synthase which is located in the endoplasmic reticulum membrane.

## Proteins
Phosphatidylserine synthase 1 (PTDSS1, P48651); Phosphatidylserine decarboxylase proenzyme (PISD, Q9UG56); Ethanolamine-phosphate cytidylyltransferase (PCYT2, Q99447); Choline/ethanolaminephosphotransferase 1 (CEPT1, Q9Y6K0); Choline kinase alpha (CHKA, P35790)

## Metabolites
Adenosine diphosphate; Adenosine triphosphate; CDP-Ethanolamine; Carbon dioxide; Choline; Cytidine monophosphate; Cytidine triphosphate; DG(22:5(7Z,10Z,13Z,16Z,19Z)/14:0/0:0); Ethanolamine; Hydrogen Ion; L-Serine; O-Phosphoethanolamine; PC(22:5(7Z,10Z,13Z,16Z,19Z)/14:0); PE(22:5(7Z,10Z,13Z,16Z,19Z)/14:0); PS(22:5(7Z,10Z,13Z,16Z,19Z)/14:0); Pyrophosphate

## Reactions
1. L-Serine + PC(22:5(7Z,10Z,13Z,16Z,19Z)/14:0) => PS(22:5(7Z,10Z,13Z,16Z,19Z)/14:0) + Choline; catalyst: Phosphatidylserine synthase 1 (PTDSS1); EC 2.7.8.-
2. PS(22:5(7Z,10Z,13Z,16Z,19Z)/14:0) => PE(22:5(7Z,10Z,13Z,16Z,19Z)/14:0) + Carbon dioxide; catalyst: Phosphatidylserine decarboxylase proenzyme (PISD)
3. Ethanolamine + Adenosine triphosphate => Adenosine diphosphate + Hydrogen Ion + O-Phosphoethanolamine; catalyst: Choline kinase alpha (CHKA); EC 2.7.1.82
4. Cytidine triphosphate + O-Phosphoethanolamine => CDP-Ethanolamine + Pyrophosphate; catalyst: Ethanolamine-phosphate cytidylyltransferase (PCYT2); EC 2.7.7.14
5. DG(22:5(7Z,10Z,13Z,16Z,19Z)/14:0/0:0) + CDP-Ethanolamine => Cytidine monophosphate + PE(22:5(7Z,10Z,13Z,16Z,19Z)/14:0); catalyst: Choline/ethanolaminephosphotransferase 1 (CEPT1)

## Linked pathways
Phosphatidylcholine Biosynthesis via PC(22:5(7Z,10Z,13Z,16Z,19Z)/14:0)

## References
PMID 22791820, PMID 10893425, PMID 19915674, PMID 1618328, PMID 16554811, PMID 15489334, PMID 9083101, PMID 14702039